Bifidobacterium_longum_NCC2705_SEED_model (yw595/SEED): TCA Cycle
Organism: Bifidobacterium longum NCC2705
9 reactions and 9 genes.

1. Citrate oxaloacetate-lyase ((pro-3S)-CH2COO- -> acetyl-CoA), EC 2.3.3.3
   H2O + Acetyl-CoA + Oxaloacetate -> CoA + H+ + Citrate  (cytosol)
   Genes: peg.1648

2. citrate hydro-lyase, EC 4.2.1.3
   Citrate <-> Isocitrate  (cytosol)
   Genes: peg.1327

3. Isocitrate:NADP+ oxidoreductase (decarboxylating), EC 1.1.1.42
   NADP + Isocitrate <-> NADPH + H+ + Oxalosuccinate  (cytosol)
   Genes: peg.1425

4. Oxalosuccinate:NADP+ oxidoreductase (decarboxylating), EC 1.1.1.42
   H+ + Oxalosuccinate -> CO2 + 2-Oxoglutarate  (cytosol)
   Genes: peg.1425

5. isocitrate hydro-lyase, EC 4.2.1.3
   Isocitrate <-> H2O + cis-Aconitate  (cytosol)
   Genes: peg.1327

6. citrate hydro-lyase, EC 4.2.1.3
   Citrate <-> H2O + cis-Aconitate  (cytosol)
   Genes: peg.1327

7. Succinate:CoA ligase (ADP-forming), EC 6.2.1.5
   ATP + CoA + Succinate <-> ADP + Phosphate + Succinyl-CoA  (cytosol)
   Genes: peg.680 and peg.681

8. Dihydrolipoamide:NAD+ oxidoreductase, EC 1.8.1.4
   NAD + Dihydrolipoamide <-> NADH + H+ + Lipoamide  (cytosol)
   Genes: (peg.1013) or (peg.1545)

9. Succinate:(acceptor) oxidoreductase, EC 1.3.99.1
   FAD + Succinate <-> Fumarate + FADH2  (cytosol)
   Genes: peg.881 and peg.882

Genes: peg.1425, peg.1327, peg.1648, peg.680, peg.681, peg.1013, peg.1545, peg.881, peg.882